Pathway: Valine, leucine and isoleucine biosynthesis - Sulfitobacter sp. LC.270.F.C4
KEGG pathway slcz00290
Organism: Sulfitobacter sp. LC.270.F.C4 (Prokaryotes > Bacteria > Alphaproteobacteria > Sulfitobacter)
Derived from the reference map by orthology, which does not show that the pathway is active here.
Only part of this genome's gene assignments is listed here.
Class: Metabolism > Amino acid metabolism

## Isoleucine biosynthesis, threonine => 2-oxobutanoate => isoleucine (module M00570, complete in this genome)
Step 1: L-Threonine => 2-Oxobutanoate. Reaction R00996.
Step 2: 2-Oxobutanoate => (S)-2-Aceto-2-hydroxybutanoate. Pyruvate + 2-Oxobutanoate <=> (S)-2-Aceto-2-hydroxybutanoate + CO2 (R08648, EC 2.2.1.6). Catalysed by acetolactate synthase I/III small subunit: ilvN (R1T45_12060).
Step 3: (S)-2-Aceto-2-hydroxybutanoate <=> (R)-3-Hydroxy-3-methyl-2-oxopentanoate (R05069, EC 1.1.1.86). Catalysed by ketol-acid reductoisomerase: ilvC (R1T45_11150).
Step 4: (R)-3-Hydroxy-3-methyl-2-oxopentanoate <=> (R)-2,3-Dihydroxy-3-methylpentanoate. (R)-2,3-Dihydroxy-3-methylpentanoate + NADP+ <=> (R)-3-Hydroxy-3-methyl-2-oxopentanoate + NADPH + H+ (R05068, EC 1.1.1.86). Catalysed by ketol-acid reductoisomerase: ilvC.
Step 5: (R)-2,3-Dihydroxy-3-methylpentanoate => (S)-3-Methyl-2-oxopentanoic acid. Reaction R05070.
Step 6: (S)-3-Methyl-2-oxopentanoic acid => L-Isoleucine. Reaction R02199.

## Further reactions
- Pyruvate => (S)-2-Acetolactate. (S)-2-Acetolactate + CO2 <=> 2 Pyruvate (R00226, EC 2.2.1.6). Catalysed by acetolactate synthase I/III small subunit: ilvN.
- (S)-2-Acetolactate <=> 3-Hydroxy-3-methyl-2-oxobutanoic acid (R05071, EC 1.1.1.86). Catalysed by ketol-acid reductoisomerase: ilvC.
- 3-Hydroxy-3-methyl-2-oxobutanoic acid <=> (R)-2,3-Dihydroxy-3-methylbutanoate. (R)-2,3-Dihydroxy-3-methylbutanoate + NADP+ <=> 3-Hydroxy-3-methyl-2-oxobutanoic acid + NADPH + H+ (R04440, EC 1.1.1.86). Catalysed by ketol-acid reductoisomerase: ilvC.
- (R)-2-Methylmalate => 2-Methylmaleate. (R)-2-Methylmalate <=> 2-Methylmaleate + H2O (R03896, EC 4.2.1.35). Catalysed by 3-isopropylmalate/(R)-2-methylmalate dehydratase small subunit: leuD (R1T45_06665).
- 2-Methylmaleate => D-erythro-3-Methylmalate. 2-Methylmaleate + H2O <=> D-erythro-3-Methylmalate (R03898, EC 4.2.1.35). Catalysed by 3-isopropylmalate/(R)-2-methylmalate dehydratase small subunit: leuD.
- D-erythro-3-Methylmalate => 2-Oxobutanoate. 2-Oxobutanoate + CO2 + NADH + H+ <=> D-erythro-3-Methylmalate + NAD+ (R00994, EC 1.1.1.85). Catalysed by 3-isopropylmalate dehydrogenase: leuB (R1T45_06650).
- alpha-Isopropylmalate <=> 2-Isopropylmaleate. alpha-Isopropylmalate <=> 2-Isopropylmaleate + H2O (R03968, EC 4.2.1.33). Catalysed by 3-isopropylmalate/(R)-2-methylmalate dehydratase small subunit: leuD.
- (2R,3S)-3-Isopropylmalate <=> 2-Isopropylmaleate. (2R,3S)-3-Isopropylmalate <=> 2-Isopropylmaleate + H2O (R04001, EC 4.2.1.33). Catalysed by 3-isopropylmalate/(R)-2-methylmalate dehydratase small subunit: leuD.
- (2R,3S)-3-Isopropylmalate <=> (2S)-2-Isopropyl-3-oxosuccinate. (2R,3S)-3-Isopropylmalate + NAD+ <=> (2S)-2-Isopropyl-3-oxosuccinate + NADH + H+ (R04426, EC 1.1.1.85). Catalysed by 3-isopropylmalate dehydrogenase: leuB.

## Modules complete in this genome
- Isoleucine biosynthesis, threonine => 2-oxobutanoate => isoleucine (M00570)
